One subsystem of AGORA2 Enterococcus faecium E0120, a genome-scale metabolic model of Enterococcus faecium E0120, version 2.01: 12 reactions and 19 genes.

reaction | equation | compartment | EC | gene rule | PMID
S-adenosylhomocysteine nucleosidase reversible | S-Adenosyl-L-homocysteine + H2O <=> Adenine + S-Ribosyl-L-homocysteine | cytosol | 3.2.2.9 | OGA_RS12555 and OGA_RS12555 | -
S-ribosylhomocysteine cleavage enzyme | S-Ribosyl-L-homocysteine => 4,5-dihydroxy-2,3-pentanedione + L-homocysteine | cytosol | 4.4.1.21 | OGA_RS14455 or OGA_RS12890 | -
Cystathionine Beta-Synthase | L-homocysteine + L-serine => L-cystathionine + H2O | cytosol | 4.2.1.22 | 1138881.3.1365_8.peg or 1138881.3.383_5.peg | -
Cystathionine G-Lyase | L-cystathionine + H2O => 2-Oxobutanoate + L-cysteine + Ammonium | cytosol | 4.4.1.1 | OGA_RS12885 | -
Cysteine Desulfhydrase | L-cysteine + H2O => Hydrogen sulfide + Ammonium + Pyruvate | cytosol | 4.4.1.1 | OGA_RS12885 or OGA_RS16750 | -
cysteine synthase | O-Acetyl-L-serine + Hydrogen sulfide => Acetate + L-cysteine + H+ | cytosol | 2.5.1.47 | 1138881.3.1365_8.peg or 1138881.3.383_5.peg | -
cysteine synthase (Thiosulfate) | O-Acetyl-L-serine + Reduced thioredoxin + thiosulfate(2-) <=> Acetate + L-cysteine + H+ + Sulfite + Oxidized thioredoxin | cytosol | 2.5.1.47 | OGA_RS08195 | -
L-methionine-S-oxide reductase, reversible | L-Methionine Sulfoxide + Reduced thioredoxin <=> H2O + L-methionine + Oxidized thioredoxin | cytosol | 1.8.4.13, 1.8.4.14 | OGA_RS14505 or OGA_RS06935 or OGA_RS18245 | -
Methionine Adenosyltransferase | ATP + H2O + L-methionine => S-Adenosyl-L-methionine + phosphate + Diphosphate | cytosol | 2.5.1.6 | OGA_RS19835 | -
5 methyltetrahydropteroyltriglutamate homocysteine S methyltransferase | 5 Methyltetrahydropteroyltri L glutamate + L-homocysteine => L-methionine + Tetrahydropteroyltri L glutamate | cytosol | 2.1.1.14 | 1138881.3.1145_20.peg or 1138881.3.1660_20.peg or 1138881.3.737_20.peg | -
Serine acetyltransferase (EC 2.3.1.30) | Acetyl-CoA + L-serine => O-Acetyl-L-serine + CoA | cytosol | 2.3.1.30 | 1138881.3.1358_3.peg or 1138881.3.2488_1.peg | -
L-Serine Ammonia-Lyase Ec:4.3.1.17 | L-serine => Ammonium + Pyruvate | cytosol | 4.3.1.17 | OGA_RS15595 and OGA_RS15590 | -

Genes: OGA_RS12555, OGA_RS12885, OGA_RS16750, 1138881.3.1365_8.peg, 1138881.3.383_5.peg, OGA_RS08195, OGA_RS19835, OGA_RS14505, OGA_RS06935, OGA_RS18245, 1138881.3.1145_20.peg, 1138881.3.1660_20.peg, 1138881.3.737_20.peg, OGA_RS14455, OGA_RS12890, 1138881.3.1358_3.peg, 1138881.3.2488_1.peg, OGA_RS15595, OGA_RS15590

Subsystem: Methionine and cysteine metabolism